A KEGG organism pathway
Organism: Apteryx mantelli mantelli (North Island brown kiwi) (Eukaryotes > Animals > Birds > Palaeognathae) (part 4 of 11)
Derived from the reference map by orthology, which does not show that the pathway is active here.

[Reaction sequence 69]
2) GDP-4-dehydro-6-deoxy-D-mannose <=> GDP-L-fucose. GDP-L-fucose + NADP+ <=> GDP-4-dehydro-6-deoxy-D-mannose + NADPH + H+ (R05692, EC 1.1.1.271). Catalysed by GDP-L-fucose synthase: TSTA3 (106496335).

[Reaction sequence 70]
1) L-Fucose <=> L-Fucose 1-phosphate. ATP + L-Fucose <=> ADP + L-Fucose 1-phosphate (R03161, EC 2.7.1.52). Catalysed by fucokinase: FUK (106492724).
2) L-Fucose 1-phosphate <=> GDP-L-fucose. GTP + L-Fucose 1-phosphate <=> Diphosphate + GDP-L-fucose (R01951, EC 2.7.7.30). Catalysed by fucose-1-phosphate guanylyltransferase: FPGT (106486500).

[Reaction sequence 71 (genes listed for only part of it)]
1) Cholesterol <=> 7alpha-Hydroxycholesterol. Cholesterol + Oxygen + [Reduced NADPH---hemoprotein reductase] <=> 7alpha-Hydroxycholesterol + [Oxidized NADPH---hemoprotein reductase] + H2O (R01463, EC 1.14.14.23). Catalysed by cholesterol 7alpha-monooxygenase: 106494421.
2) 7alpha-Hydroxycholesterol <=> 7alpha-Hydroxycholest-4-en-3-one. 7alpha-Hydroxycholesterol + NAD+ <=> 7alpha-Hydroxycholest-4-en-3-one + NADH + H+ (R04263, EC 1.1.1.181). Catalysed by cholest-5-ene-3beta,7alpha-diol 3beta-dehydrogenase: 106497335.
3) 7alpha-Hydroxycholest-4-en-3-one <=> 4-Cholesten-7alpha,12alpha-diol-3-one. Reaction R04826. No gene is listed for this step.
4) 4-Cholesten-7alpha,12alpha-diol-3-one <=> 7alpha,12alpha-Dihydroxy-5beta-cholestan-3-one. 7alpha,12alpha-Dihydroxy-5beta-cholestan-3-one + NADP+ <=> 4-Cholesten-7alpha,12alpha-diol-3-one + NADPH + H+ (R04823, EC 1.3.1.3). Catalysed by 3-oxo-5-beta-steroid 4-dehydrogenase: AKR1D1 (106488268).
5) 7alpha,12alpha-Dihydroxy-5beta-cholestan-3-one <=> 3alpha,7alpha,12alpha-Trihydroxy-5beta-cholestane. Reaction R04824 or R04825. No gene is listed for this step.
6) 3alpha,7alpha,12alpha-Trihydroxy-5beta-cholestane <=> 3alpha,7alpha,12alpha,26-Tetrahydroxy-5beta-cholestane. 3alpha,7alpha,12alpha-Trihydroxy-5beta-cholestane + Oxygen + 2 H+ + 2 Reduced adrenal ferredoxin <=> 3alpha,7alpha,12alpha,26-Tetrahydroxy-5beta-cholestane + H2O + 2 Oxidized adrenal ferredoxin (R04807, EC 1.14.15.15). Catalysed by cholestanetriol 26-monooxygenase: 106499073.
7) 3alpha,7alpha,12alpha,26-Tetrahydroxy-5beta-cholestane <=> 3alpha,7alpha,12alpha-Trihydroxy-5beta-cholestan-26-al (R08759, EC 1.14.15.15). Catalysed by cholestanetriol 26-monooxygenase: 106499073.
8) 3alpha,7alpha,12alpha-Trihydroxy-5beta-cholestan-26-al <=> 3alpha,7alpha,12alpha-Trihydroxy-5beta-cholestanoate. 3alpha,7alpha,12alpha-Trihydroxy-5beta-cholestan-26-al + Oxygen + 2 H+ + 2 Reduced adrenal ferredoxin <=> 3alpha,7alpha,12alpha-Trihydroxy-5beta-cholestanoate + H2O + 2 Oxidized adrenal ferredoxin (R08761, EC 1.14.15.15). Catalysed by cholestanetriol 26-monooxygenase: 106499073.
9) 3alpha,7alpha,12alpha-Trihydroxy-5beta-cholestanoate <=> (25R)-3alpha,7alpha,12alpha-Trihydroxy-5beta-cholestan-26-oyl-CoA. Reaction R08733. No gene is listed for this step.
10) (25R)-3alpha,7alpha,12alpha-Trihydroxy-5beta-cholestan-26-oyl-CoA <=> (25S)-3alpha,7alpha,12alpha-Trihydroxy-5beta-cholestan-26-oyl-CoA (R08734, EC 5.1.99.4). Catalysed by alpha-methylacyl-CoA racemase: AMACR (106499572).
11) (25S)-3alpha,7alpha,12alpha-Trihydroxy-5beta-cholestan-26-oyl-CoA <=> (24E)-3alpha,7alpha,12alpha-Trihydroxy-5beta-cholest-24-enoyl-CoA. (25S)-3alpha,7alpha,12alpha-Trihydroxy-5beta-cholestan-26-oyl-CoA + Acceptor <=> (24E)-3alpha,7alpha,12alpha-Trihydroxy-5beta-cholest-24-enoyl-CoA + Reduced acceptor (R08735, EC 1.17.99.3). Catalysed by 3alpha,7alpha,12alpha-trihydroxy-5beta-cholestanoyl-CoA 24-hydroxylase: ACOX2 (106489663).
12) (24E)-3alpha,7alpha,12alpha-Trihydroxy-5beta-cholest-24-enoyl-CoA <=> (24R,25R)-3alpha,7alpha,12alpha,24-Tetrahydroxy-5beta-cholestanoyl-CoA. Reaction R04813. No gene is listed for this step.
13) (24R,25R)-3alpha,7alpha,12alpha,24-Tetrahydroxy-5beta-cholestanoyl-CoA <=> 3alpha,7alpha,12alpha-Trihydroxy-5beta-24-oxocholestanoyl-CoA. Reaction R04812. No gene is listed for this step.
14) 3alpha,7alpha,12alpha-Trihydroxy-5beta-24-oxocholestanoyl-CoA <=> Choloyl-CoA. Propanoyl-CoA + Choloyl-CoA <=> CoA + 3alpha,7alpha,12alpha-Trihydroxy-5beta-24-oxocholestanoyl-CoA (R03719, EC 2.3.1.176). Catalysed by sterol carrier protein 2: SCP2 (106491062).
15) Choloyl-CoA <=> Cholic acid. Choloyl-CoA + H2O <=> Cholic acid + CoA (R07296, EC 3.1.2.27). Catalysed by bile acid-CoA:amino acid N-acyltransferase: 106494986; acyl-CoA thioesterase 8: ACOT8 (106497599).
16) From the product of step 2: 7alpha-Hydroxycholest-4-en-3-one <=> 7alpha-Hydroxy-5beta-cholestan-3-one. 7alpha-Hydroxy-5beta-cholestan-3-one + NADP+ <=> 7alpha-Hydroxycholest-4-en-3-one + NADPH + H+ (R04817, EC 1.3.1.3). Catalysed by 3-oxo-5-beta-steroid 4-dehydrogenase: AKR1D1.
17) 7alpha-Hydroxy-5beta-cholestan-3-one <=> 3alpha,7alpha-Dihydroxy-5beta-cholestane. Reaction R04818 or R04819. No gene is listed for this step.
18) 3alpha,7alpha-Dihydroxy-5beta-cholestane <=> 3alpha,7alpha,26-Trihydroxy-5beta-cholestane. 3alpha,7alpha-Dihydroxy-5beta-cholestane + Oxygen + 2 H+ + 2 Reduced adrenal ferredoxin <=> 3alpha,7alpha,26-Trihydroxy-5beta-cholestane + H2O + 2 Oxidized adrenal ferredoxin (R04806, EC 1.14.15.15). Catalysed by cholestanetriol 26-monooxygenase: 106499073.
19) 3alpha,7alpha,26-Trihydroxy-5beta-cholestane <=> 3alpha,7alpha-Dihydroxy-5beta-cholestan-26-al (R08758, EC 1.14.15.15). Catalysed by cholestanetriol 26-monooxygenase: 106499073.
20) 3alpha,7alpha-Dihydroxy-5beta-cholestan-26-al <=> 3alpha,7alpha-Dihydroxy-5beta-cholestanate. 3alpha,7alpha-Dihydroxy-5beta-cholestan-26-al + Oxygen + 2 H+ + 2 Reduced adrenal ferredoxin <=> 3alpha,7alpha-Dihydroxy-5beta-cholestanate + H2O + 2 Oxidized adrenal ferredoxin (R08760, EC 1.14.15.15). Catalysed by cholestanetriol 26-monooxygenase: 106499073.
21) 3alpha,7alpha-Dihydroxy-5beta-cholestanate <=> (25R)-3alpha,7alpha-Dihydroxy-5beta-cholestanoyl-CoA. Reaction R08738. No gene is listed for this step.
22) (25R)-3alpha,7alpha-Dihydroxy-5beta-cholestanoyl-CoA <=> (25S)-3alpha,7alpha-Dihydroxy-5beta-cholestanoyl-CoA (R08739, EC 5.1.99.4). Catalysed by alpha-methylacyl-CoA racemase: AMACR.
23) (25S)-3alpha,7alpha-Dihydroxy-5beta-cholestanoyl-CoA <=> (24E)-3alpha,7alpha-Dihydroxy-5beta-cholest-24-enoyl-CoA. (25S)-3alpha,7alpha-Dihydroxy-5beta-cholestanoyl-CoA + Acceptor <=> (24E)-3alpha,7alpha-Dihydroxy-5beta-cholest-24-enoyl-CoA + Reduced acceptor (R08740, EC 1.17.99.3). Catalysed by 3alpha,7alpha,12alpha-trihydroxy-5beta-cholestanoyl-CoA 24-hydroxylase: ACOX2.
24) (24E)-3alpha,7alpha-Dihydroxy-5beta-cholest-24-enoyl-CoA <=> (24R,25R)-3alpha,7alpha,24-Trihydroxy-5beta-cholestanoyl-CoA. Reaction R04809. No gene is listed for this step.
25) (24R,25R)-3alpha,7alpha,24-Trihydroxy-5beta-cholestanoyl-CoA <=> 3alpha,7alpha-Dihydroxy-5beta-24-oxocholestanoyl-CoA. Reaction R04810. No gene is listed for this step.
26) 3alpha,7alpha-Dihydroxy-5beta-24-oxocholestanoyl-CoA <=> Chenodeoxycholoyl-CoA. Propanoyl-CoA + Chenodeoxycholoyl-CoA <=> CoA + 3alpha,7alpha-Dihydroxy-5beta-24-oxocholestanoyl-CoA (R04811, EC 2.3.1.176). Catalysed by sterol carrier protein 2: SCP2.
27) Chenodeoxycholoyl-CoA <=> Chenodeoxycholate. Chenodeoxycholate + CoA <=> Chenodeoxycholoyl-CoA + H2O (R03974, EC 3.1.2.27). Catalysed by bile acid-CoA:amino acid N-acyltransferase: 106494986; acyl-CoA thioesterase 8: ACOT8.

[Reaction sequence 72 (genes listed for only part of it)]
1) trans,trans-Farnesyl diphosphate <=> Presqualene diphosphate. 2 trans,trans-Farnesyl diphosphate <=> Diphosphate + Presqualene diphosphate (R00702, EC 2.5.1.21). Catalysed by farnesyl-diphosphate farnesyltransferase: FDFT1 (106483925).
2) Presqualene diphosphate <=> Squalene. Presqualene diphosphate + NADPH + H+ <=> Diphosphate + Squalene + NADP+ (R02872, EC 2.5.1.21). Catalysed by farnesyl-diphosphate farnesyltransferase: FDFT1.
3) Squalene <=> (S)-2,3-Epoxysqualene. Squalene + Oxygen + [Reduced NADPH---hemoprotein reductase] <=> (S)-2,3-Epoxysqualene + [Oxidized NADPH---hemoprotein reductase] + H2O (R02874, EC 1.14.14.17). Catalysed by squalene monooxygenase: SQLE (106496303).
4) (S)-2,3-Epoxysqualene <=> Lanosterol (R03199, EC 5.4.99.7). Catalysed by lanosterol synthase: LSS (106492318).
5) Lanosterol <=> 4,4-Dimethyl-5alpha-cholesta-8,14,24-trien-3beta-ol. Lanosterol + 3 [Reduced NADPH---hemoprotein reductase] + 3 Oxygen <=> 4,4-Dimethyl-5alpha-cholesta-8,14,24-trien-3beta-ol + Formate + 3 [Oxidized NADPH---hemoprotein reductase] + 4 H2O (R05640, EC 1.14.14.154). Catalysed by sterol 14alpha-demethylase: 106483616.
6) 4,4-Dimethyl-5alpha-cholesta-8,14,24-trien-3beta-ol <=> 14-Demethyllanosterol. 14-Demethyllanosterol + NADP+ <=> 4,4-Dimethyl-5alpha-cholesta-8,14,24-trien-3beta-ol + NADPH + H+ (R05639, EC 1.3.1.70). Catalysed by Delta14-sterol reductase (lamin-B receptor): LBR (106482709).
7) 14-Demethyllanosterol <=> 4alpha-Methylzymosterol-4-carboxylate. 14-Demethyllanosterol + 6 Ferrocytochrome b5 + 3 Oxygen + 6 H+ <=> 4alpha-Methylzymosterol-4-carboxylate + 6 Ferricytochrome b5 + 4 H2O (R07509, EC 1.14.18.9). Catalysed by methylsterol monooxygenase: MSMO1 (106484071).
8) 4alpha-Methylzymosterol-4-carboxylate <=> 3-Keto-4-methylzymosterol. 4alpha-Methylzymosterol-4-carboxylate + NADP+ <=> 3-Keto-4-methylzymosterol + NADPH + H+ + CO2 (R07494, EC 1.1.1.170). Catalysed by sterol-4alpha-carboxylate 3-dehydrogenase (decarboxylating): NSDHL (106489838).
9) 3-Keto-4-methylzymosterol <=> 4alpha-Methylzymosterol. 3-Keto-4-methylzymosterol + NADPH + H+ <=> 4alpha-Methylzymosterol + NADP+ (R07495, EC 1.1.1.270). Catalysed by 17beta-estradiol 17-dehydrogenase / 3beta-hydroxysteroid 3-dehydrogenase: HSD17B7 (106499711).
10) 4alpha-Methylzymosterol <=> 4alpha-Carboxy-5alpha-cholesta-8,24-dien-3beta-ol. 4alpha-Methylzymosterol + 6 Ferrocytochrome b5 + 3 Oxygen + 6 H+ <=> 4alpha-Carboxy-5alpha-cholesta-8,24-dien-3beta-ol + 6 Ferricytochrome b5 + 4 H2O (R12403, EC 1.14.18.9). Catalysed by methylsterol monooxygenase: MSMO1.
11) 4alpha-Carboxy-5alpha-cholesta-8,24-dien-3beta-ol <=> Zymosterone. 4alpha-Carboxy-5alpha-cholesta-8,24-dien-3beta-ol + NADP+ <=> Zymosterone + NADPH + H+ + CO2 (R12404, EC 1.1.1.170). Catalysed by sterol-4alpha-carboxylate 3-dehydrogenase (decarboxylating): NSDHL.
12) Zymosterone <=> Zymosterol. Zymosterone + NADPH + H+ <=> Zymosterol + NADP+ (R12405, EC 1.1.1.270). Catalysed by 17beta-estradiol 17-dehydrogenase / 3beta-hydroxysteroid 3-dehydrogenase: HSD17B7.
13) Zymosterol <=> 5alpha-Cholest-8-en-3beta-ol. Zymosterol + NADPH + H+ <=> 5alpha-Cholest-8-en-3beta-ol + NADP+ (R07498, EC 1.3.1.72). Catalysed by Delta24-sterol reductase: DHCR24 (106496004).
14) 5alpha-Cholest-8-en-3beta-ol <=> Lathosterol. Reaction R03353. No gene is listed for this step.
15) Lathosterol <=> 7-Dehydrocholesterol. Lathosterol + 2 Ferrocytochrome b5 + Oxygen + 2 H+ <=> 7-Dehydrocholesterol + 2 Ferricytochrome b5 + 2 H2O (R07215, EC 1.14.19.20). Catalysed by Delta7-sterol 5-desaturase: SC5D (106490218), 106491711.
16) 7-Dehydrocholesterol <=> Cholesterol. Cholesterol + NAD+ <=> 7-Dehydrocholesterol + NADH + H+ (R01451, EC 1.3.1.21). Catalysed by 7-dehydrocholesterol reductase: DHCR7 (106498340). Alternatively: Cholesterol + NADP+ <=> 7-Dehydrocholesterol + NADPH + H+ (R01456, EC 1.3.1.21). Catalysed by 7-dehydrocholesterol reductase: DHCR7.

[Reaction sequence 73]
1) Dolichyl phosphate <=> N-Acetyl-D-glucosaminyldiphosphodolichol. UDP-N-acetyl-alpha-D-glucosamine + Dolichyl phosphate <=> UMP + N-Acetyl-D-glucosaminyldiphosphodolichol (R05969, EC 2.7.8.15). Catalysed by UDP-N-acetylglucosamine--dolichyl-phosphate N-acetylglucosaminephosphotransferase: DPAGT1 (106485183).
2) N-Acetyl-D-glucosaminyldiphosphodolichol <=> N,N'-Chitobiosyldiphosphodolichol. UDP-N-acetyl-D-glucosamine + N-Acetyl-D-glucosaminyldiphosphodolichol <=> UDP + N,N'-Chitobiosyldiphosphodolichol (R05970, EC 2.4.1.141). Catalysed by beta-1,4-N-acetylglucosaminyltransferase: ALG13 (106494783).
3) N,N'-Chitobiosyldiphosphodolichol <=> (GlcNAc)2 (Man)1 (PP-Dol)1. GDP-D-mannose + N,N'-Chitobiosyldiphosphodolichol <=> GDP + G00003 (R05972, EC 2.4.1.142). Catalysed by beta-1,4-mannosyltransferase: ALG1 (106500002).
4) (GlcNAc)2 (Man)1 (PP-Dol)1 <=> (GlcNAc)2 (Man)2 (PP-Dol)1. GDP-D-mannose + G00003 <=> GDP + G00004 (R05973, EC 2.4.1.132). Catalysed by alpha-1,3/alpha-1,6-mannosyltransferase: ALG2 (106496984).
5) (GlcNAc)2 (Man)2 (PP-Dol)1 <=> (GlcNAc)2 (Man)3 (PP-Dol)1. GDP-D-mannose + G00004 <=> GDP + G00005 (R06238, EC 2.4.1.257). Catalysed by alpha-1,3/alpha-1,6-mannosyltransferase: ALG2.
6) (GlcNAc)2 (Man)3 (PP-Dol)1 <=> (GlcNAc)2 (Man)4 (PP-Dol)1. G00005 + GDP-D-mannose <=> G10526 + GDP (R06127, EC 2.4.1.131). Catalysed by alpha-1,2-mannosyltransferase: ALG11 (106489229).
7) (GlcNAc)2 (Man)4 (PP-Dol)1 <=> (GlcNAc)2 (Man)5 (PP-Dol)1. G10526 + GDP-D-mannose <=> G00006 + GDP (R06128, EC 2.4.1.131). Catalysed by alpha-1,2-mannosyltransferase: ALG11.
8) (GlcNAc)2 (Man)5 (PP-Dol)1 <=> (GlcNAc)2 (Man)6 (PP-Dol)1. Dolichyl phosphate D-mannose + G00006 <=> Dolichyl phosphate + G10595 (R06258, EC 2.4.1.258). Catalysed by alpha-1,3-mannosyltransferase: ALG3 (106500262).
9) (GlcNAc)2 (Man)6 (PP-Dol)1 <=> (GlcNAc)2 (Man)7 (PP-Dol)1. Dolichyl phosphate D-mannose + G10595 <=> Dolichyl phosphate + G10596 (R06259, EC 2.4.1.259). Catalysed by alpha-1,2-mannosyltransferase: ALG9 (106495786).
10) (GlcNAc)2 (Man)7 (PP-Dol)1 <=> (GlcNAc)2 (Man)8 (PP-Dol)1. Dolichyl phosphate D-mannose + G10596 <=> Dolichyl phosphate + G10597 (R06260, EC 2.4.1.260). Catalysed by alpha-1,6-mannosyltransferase: ALG12 (106495380).
11) (GlcNAc)2 (Man)8 (PP-Dol)1 <=> (GlcNAc)2 (Man)9 (PP-Dol)1. Dolichyl phosphate D-mannose + G10597 <=> Dolichyl phosphate + G00007 (R06261, EC 2.4.1.261). Catalysed by alpha-1,2-mannosyltransferase: ALG9.
12) From the substrate of step 1: Dolichyl phosphate <=> Dolichyl beta-D-glucosyl phosphate. UDP-glucose + Dolichyl phosphate <=> UDP + Dolichyl beta-D-glucosyl phosphate (R01005, EC 2.4.1.117). Catalysed by dolichyl-phosphate beta-glucosyltransferase: ALG5 (106500357).
13) Dolichyl beta-D-glucosyl phosphate + (GlcNAc)2 (Man)9 (PP-Dol)1 <=> (Glc)1 (GlcNAc)2 (Man)9 (PP-Dol)1. Dolichyl D-glucosyl phosphate + G00007 <=> Dolichyl phosphate + G10598 (R06262, EC 2.4.1.267). Catalysed by alpha-1,3-glucosyltransferase: ALG6 (106491255).
14) (Glc)1 (GlcNAc)2 (Man)9 (PP-Dol)1 <=> (Glc)2 (GlcNAc)2 (Man)9 (PP-Dol)1. Dolichyl D-glucosyl phosphate + G10598 <=> Dolichyl phosphate + G10599 (R06263, EC 2.4.1.265). Catalysed by alpha-1,3-glucosyltransferase: ALG8 (106493406), 106495477.
15) (Glc)2 (GlcNAc)2 (Man)9 (PP-Dol)1 <=> (Glc)3 (GlcNAc)2 (Man)9 (PP-Dol)1. Dolichyl D-glucosyl phosphate + G10599 <=> Dolichyl phosphate + G00008 (R06264, EC 2.4.1.256). Catalysed by alpha-1,2-glucosyltransferase: ALG10B (106487727).

[Reaction sequence 74]
1) Acetyl-CoA + Oxaloacetate <=> Citrate. Reaction R00351 (CS), as in step 1 of reaction sequence 11.
2) Citrate <=> Isocitrate. Reaction R01325 (ACO1, ACO2), as in step 2 of reaction sequence 11. Then: Reaction R01900 (ACO1, ACO2), as in step 2 of reaction sequence 11. Alternatively: Reaction R01324 (ACO1, ACO2), as in step 2 of reaction sequence 11.
3) Isocitrate <=> 2-Oxoglutarate. Reaction R01899 (IDH1, IDH2), as in step 3 of reaction sequence 11. Then: Reaction R00268 (IDH1, IDH2), as in step 3 of reaction sequence 11. Alternatively: Reaction R00267 (IDH1, IDH2), as in step 3 of reaction sequence 11. Alternatively: Reaction R00709 (IDH3B, IDH3A), as in step 3 of reaction sequence 11.
4) 2-Oxoglutarate + Enzyme N6-(lipoyl)lysine => [Dihydrolipoyllysine-residue succinyltransferase] S-succinyldihydrolipoyllysine. 2-Oxoglutarate + Thiamin diphosphate <=> 3-Carboxy-1-hydroxypropyl-ThPP + CO2 (R00621, EC 1.2.4.2). Catalysed by 2-oxoglutarate dehydrogenase E1 component: 106491536, OGDHL (106499857). Then: 3-Carboxy-1-hydroxypropyl-ThPP + Enzyme N6-(lipoyl)lysine <=> [Dihydrolipoyllysine-residue succinyltransferase] S-succinyldihydrolipoyllysine + Thiamin diphosphate (R03316, EC 1.2.4.2). Catalysed by 2-oxoglutarate dehydrogenase E1 component: 106491536, OGDHL. Alternatively: 2-Oxoglutarate + Enzyme N6-(lipoyl)lysine <=> [Dihydrolipoyllysine-residue succinyltransferase] S-succinyldihydrolipoyllysine + CO2 (R01700, EC 1.2.4.2). Catalysed by 2-oxoglutarate dehydrogenase E1 component: 106491536, OGDHL.
5) [Dihydrolipoyllysine-residue succinyltransferase] S-succinyldihydrolipoyllysine => Succinyl-CoA + Enzyme N6-(dihydrolipoyl)lysine. Succinyl-CoA + Enzyme N6-(dihydrolipoyl)lysine <=> CoA + [Dihydrolipoyllysine-residue succinyltransferase] S-succinyldihydrolipoyllysine (R02570, EC 2.3.1.61). Catalysed by 2-oxoglutarate dehydrogenase E2 component (dihydrolipoamide succinyltransferase): DLST (106483052).
6) Enzyme N6-(dihydrolipoyl)lysine <=> Enzyme N6-(lipoyl)lysine. Enzyme N6-(dihydrolipoyl)lysine + NAD+ <=> Enzyme N6-(lipoyl)lysine + NADH + H+ (R07618, EC 1.8.1.4). Catalysed by dihydrolipoyl dehydrogenase: DLD.
7) Succinyl-CoA <=> Succinate. GTP + Succinate + CoA <=> GDP + Orthophosphate + Succinyl-CoA (R00432, EC 6.2.1.4). Catalysed by succinyl-CoA synthetase alpha subunit: SUCLG1 (106498626); succinyl-CoA synthetase beta subunit: SUCLA2 (106489232), SUCLG2 (106494611). Alternatively: ITP + Succinate + CoA <=> IDP + Orthophosphate + Succinyl-CoA (R00727, EC 6.2.1.4). Catalysed by succinyl-CoA synthetase alpha subunit: SUCLG1; succinyl-CoA synthetase beta subunit: SUCLA2, SUCLG2.
8) Succinate <=> Fumarate. Quinone + Succinate <=> Hydroquinone + Fumarate (R02164, EC 1.3.5.1). Catalysed by succinate dehydrogenase (ubiquinone) flavoprotein subunit: SDHA (106492875); succinate dehydrogenase (ubiquinone) iron-sulfur subunit: SDHB (106484668).
9) Fumarate <=> (S)-Malate. (S)-Malate <=> Fumarate + H2O (R01082, EC 4.2.1.2). Catalysed by fumarate hydratase, class II: FH (106492889).
10) (S)-Malate <=> Oxaloacetate. (S)-Malate + NAD+ <=> Oxaloacetate + NADH + H+ (R00342, EC 1.1.1.37). Catalysed by malate dehydrogenase: MDH1 (106499922); malate dehydrogenase: MDH2 (106497338).

[Reaction sequence 75 (genes listed for only part of it)]
1) Dolichyl phosphate D-mannose + [Protein]-L-serine <=> (Man)1 (Ser/Thr)1. Dolichyl phosphate D-mannose + [Protein]-L-serine <=> Dolichyl phosphate + G13027 (R07620, EC 2.4.1.109). Catalysed by dolichyl-phosphate-mannose-protein mannosyltransferase: POMT2 (106482890), POMT1 (106490319).
2) (Man)1 (Ser/Thr)1 <=> (GlcNAc)1 (Man)1 (Ser/Thr)1. UDP-N-acetyl-D-glucosamine + G13027 <=> UDP + G13087 (R11407, EC 2.4.1.312). Catalysed by protein O-mannose beta-1,4-N-acetylglucosaminyltransferase: POMGNT2 (106491175).
3) (GlcNAc)1 (Man)1 (Ser/Thr)1 <=> O-mannose core M3. G13087 + UDP-N-acetyl-D-galactosamine <=> O-mannose core M3 + UDP (R12292, EC 2.4.1.313). Catalysed by beta-1,3-N-acetylgalactosaminyltransferase 2: B3GALNT2 (106486759).
4) O-mannose core M3 <=> Phospho-core M3. O-mannose core M3 + ATP <=> Phospho-core M3 + ADP (R12293, EC 2.7.1.183). Catalysed by glycoprotein-mannosyl O6-kinase: POMK (106484357).
5) New starting compound: CTP + D-Ribitol 5-phosphate <=> CDP-ribitol. CTP + D-Ribitol 5-phosphate <=> Diphosphate + CDP-ribitol (R02921, EC 2.7.7.40). Catalysed by D-ribitol-5-phosphate cytidylyltransferase: ISPD (106483424).
6) CDP-ribitol + Phospho-core M3 <=> (GalNAc)1 (GlcNAc)1 (Man)1 (Rib-ol)1 (P)2 (Ser/Thr)1. Phospho-core M3 + CDP-ribitol <=> G13093 + CMP (R12294, EC 2.7.8.-). Catalysed by fukutin: FKTN (106493791).
7) (GalNAc)1 (GlcNAc)1 (Man)1 (Rib-ol)1 (P)2 (Ser/Thr)1 <=> (GalNAc)1 (GlcNAc)1 (Man)1 (Rib-ol)2 (P)3 (Ser/Thr)1. Reaction R12295. No gene is listed for this step.
8) (GalNAc)1 (GlcNAc)1 (Man)1 (Rib-ol)2 (P)3 (Ser/Thr)1 <=> (GalNAc)1 (GlcNAc)1 (Man)1 (Rib-ol)2 (Xyl)1 (P)3 (Ser/Thr)1. UDP-D-xylose + G13094 <=> UDP + G13095 (R12244, EC 2.4.2.61). Catalysed by alpha-dystroglycan beta1,4-xylosyltransferase: TMEM5 (106488143).
9) (GalNAc)1 (GlcNAc)1 (Man)1 (Rib-ol)2 (Xyl)1 (P)3 (Ser/Thr)1 <=> (GalNAc)1 (GlcA)1 (GlcNAc)1 (Man)1 (Rib-ol)2 (Xyl)1 (P)3 (Ser/Thr)1. G13095 + UDP-D-glucuronate <=> G13096 + UDP (R12296, EC 2.4.1.-). Catalysed by beta-1,4-glucuronyltransferase 1: B4GAT1 (106484565).
10) (GalNAc)1 (GlcA)1 (GlcNAc)1 (Man)1 (Rib-ol)2 (Xyl)1 (P)3 (Ser/Thr)1 <=> (GalNAc)1 (GlcA)1 (GlcNAc)1 (Man)1 (Rib-ol)2 (Xyl)2 (P)3 (Ser/Thr)1. G13096 + UDP-D-xylose <=> G13097 + UDP (R12297, EC 2.4.2.-). Catalysed by glycosyltransferase-like protein LARGE: LARGE1 (106488787), LARGE2 (106498307).
11) (GalNAc)1 (GlcA)1 (GlcNAc)1 (Man)1 (Rib-ol)2 (Xyl)2 (P)3 (Ser/Thr)1 <=> (GalNAc)1 (GlcA)2 (GlcNAc)1 (Man)1 (Rib-ol)2 (Xyl)2 (P)3 (Ser/Thr)1. G13097 + UDP-D-glucuronate <=> G13098 + UDP (R12298, EC 2.4.1.-). Catalysed by glycosyltransferase-like protein LARGE: LARGE1, LARGE2.

[Reaction sequence 76 (genes listed for only part of it)]
1) 5-Phospho-alpha-D-ribose 1-diphosphate + L-Glutamine <=> 5-Phosphoribosylamine. 5-Phosphoribosylamine + Diphosphate + L-Glutamate <=> L-Glutamine + 5-Phospho-alpha-D-ribose 1-diphosphate + H2O (R01072, EC 2.4.2.14). Catalysed by amidophosphoribosyltransferase: PPAT (106490080).
2) 5-Phosphoribosylamine <=> 5'-Phosphoribosylglycinamide. ATP + 5-Phosphoribosylamine + Glycine <=> ADP + Orthophosphate + 5'-Phosphoribosylglycinamide (R04144, EC 6.3.4.13). Catalysed by phosphoribosylamine--glycine ligase / phosphoribosylglycinamide formyltransferase / phosphoribosylformylglycinamidine cyclo-ligase: 106494893, 106494960.
3) 5'-Phosphoribosylglycinamide <=> 5'-Phosphoribosyl-N-formylglycinamide. 10-Formyltetrahydrofolate + 5'-Phosphoribosylglycinamide <=> Tetrahydrofolate + 5'-Phosphoribosyl-N-formylglycinamide (R04325, EC 2.1.2.2). Catalysed by phosphoribosylamine--glycine ligase / phosphoribosylglycinamide formyltransferase / phosphoribosylformylglycinamidine cyclo-ligase: 106494893, 106494960.
4) 5'-Phosphoribosyl-N-formylglycinamide <=> 2-(Formamido)-N1-(5'-phosphoribosyl)acetamidine. Reaction R04463. No gene is listed for this step.
5) 2-(Formamido)-N1-(5'-phosphoribosyl)acetamidine <=> Aminoimidazole ribotide. ATP + 2-(Formamido)-N1-(5'-phosphoribosyl)acetamidine <=> ADP + Orthophosphate + Aminoimidazole ribotide (R04208, EC 6.3.3.1). Catalysed by phosphoribosylamine--glycine ligase / phosphoribosylglycinamide formyltransferase / phosphoribosylformylglycinamidine cyclo-ligase: 106494893, 106494960.
6) Aminoimidazole ribotide <=> 5-Carboxyamino-1-(5-phospho-D-ribosyl)imidazole. Reaction R07404. No gene is listed for this step.
7) 5-Carboxyamino-1-(5-phospho-D-ribosyl)imidazole <=> 1-(5-Phospho-D-ribosyl)-5-amino-4-imidazolecarboxylate. Reaction R07405. No gene is listed for this step.
  Alternative to steps 6-7: Aminoimidazole ribotide <=> 1-(5-Phospho-D-ribosyl)-5-amino-4-imidazolecarboxylate. 1-(5-Phospho-D-ribosyl)-5-amino-4-imidazolecarboxylate <=> Aminoimidazole ribotide + CO2 (R04209, EC 4.1.1.21). Catalysed by phosphoribosylaminoimidazole carboxylase / phosphoribosylaminoimidazole-succinocarboxamide synthase: PAICS (106490207).
8) 1-(5-Phospho-D-ribosyl)-5-amino-4-imidazolecarboxylate <=> 1-(5'-Phosphoribosyl)-5-amino-4-(N-succinocarboxamide)-imidazole. ATP + 1-(5-Phospho-D-ribosyl)-5-amino-4-imidazolecarboxylate + L-Aspartate <=> ADP + Orthophosphate + 1-(5'-Phosphoribosyl)-5-amino-4-(N-succinocarboxamide)-imidazole (R04591, EC 6.3.2.6). Catalysed by phosphoribosylaminoimidazole carboxylase / phosphoribosylaminoimidazole-succinocarboxamide synthase: PAICS.
9) 1-(5'-Phosphoribosyl)-5-amino-4-(N-succinocarboxamide)-imidazole <=> 1-(5'-Phosphoribosyl)-5-amino-4-imidazolecarboxamide. 1-(5'-Phosphoribosyl)-5-amino-4-(N-succinocarboxamide)-imidazole <=> Fumarate + 1-(5'-Phosphoribosyl)-5-amino-4-imidazolecarboxamide (R04559, EC 4.3.2.2). Catalysed by adenylosuccinate lyase: ADSL.
10) 1-(5'-Phosphoribosyl)-5-amino-4-imidazolecarboxamide <=> 1-(5'-Phosphoribosyl)-5-formamido-4-imidazolecarboxamide. 10-Formyltetrahydrofolate + 1-(5'-Phosphoribosyl)-5-amino-4-imidazolecarboxamide <=> Tetrahydrofolate + 1-(5'-Phosphoribosyl)-5-formamido-4-imidazolecarboxamide (R04560, EC 2.1.2.3). Catalysed by phosphoribosylaminoimidazolecarboxamide formyltransferase / IMP cyclohydrolase: ATIC (106492325).
11) 1-(5'-Phosphoribosyl)-5-formamido-4-imidazolecarboxamide <=> IMP. IMP + H2O <=> 1-(5'-Phosphoribosyl)-5-formamido-4-imidazolecarboxamide (R01127, EC 3.5.4.10). Catalysed by phosphoribosylaminoimidazolecarboxamide formyltransferase / IMP cyclohydrolase: ATIC.

[Reaction sequence 77 (genes listed for only part of it)]
1) L-Methionine <=> S-Adenosyl-L-methionine. Reaction R00177 (106482502, 106493381, MAT2B, MAT2A), as in step 1 of reaction sequence 33.
2) S-Adenosyl-L-methionine <=> S-Adenosylmethioninamine. S-Adenosyl-L-methionine + H+ <=> S-Adenosylmethioninamine + CO2 (R00178, EC 4.1.1.50). Catalysed by S-adenosylmethionine decarboxylase: AMD1 (106489695).
3) S-Adenosylmethioninamine <=> 5'-Methylthioadenosine. S-Adenosylmethioninamine + Putrescine <=> 5'-Methylthioadenosine + Spermidine (R01920, EC 2.5.1.16). Catalysed by spermidine synthase: SRM (106482446).
4) 5'-Methylthioadenosine <=> 5-Methylthio-D-ribose. Reaction R01401. No gene is listed for this step.
5) 5-Methylthio-D-ribose <=> S-Methyl-5-thio-D-ribose 1-phosphate. Reaction R04143. No gene is listed for this step.
  Alternative to steps 4-5: 5'-Methylthioadenosine <=> S-Methyl-5-thio-D-ribose 1-phosphate. 5'-Methylthioadenosine + Orthophosphate <=> Adenine + S-Methyl-5-thio-D-ribose 1-phosphate (R01402, EC 2.4.2.28). Catalysed by 5'-methylthioadenosine phosphorylase: MTAP (106484415); purine-nucleoside/S-methyl-5'-thioadenosine phosphorylase / adenosine deaminase: LACC1.
6) S-Methyl-5-thio-D-ribose 1-phosphate <=> S-Methyl-5-thio-D-ribulose 1-phosphate. Reaction R04420. No gene is listed for this step.
7) S-Methyl-5-thio-D-ribulose 1-phosphate <=> 2,3-Diketo-5-methylthiopentyl-1-phosphate. S-Methyl-5-thio-D-ribulose 1-phosphate <=> 2,3-Diketo-5-methylthiopentyl-1-phosphate + H2O (R07392, EC 4.2.1.109). Catalysed by methylthioribulose-1-phosphate dehydratase: APIP (106498171).
8) 2,3-Diketo-5-methylthiopentyl-1-phosphate <=> 2-Hydroxy-3-keto-5-methylthiopentenyl-1-phosphate. Reaction R07393. No gene is listed for this step.
9) 2-Hydroxy-3-keto-5-methylthiopentenyl-1-phosphate <=> 1,2-Dihydroxy-5-(methylthio)pent-1-en-3-one. Reaction R07394. No gene is listed for this step.
  Alternative to steps 8-9: 2,3-Diketo-5-methylthiopentyl-1-phosphate <=> 1,2-Dihydroxy-5-(methylthio)pent-1-en-3-one. 2,3-Diketo-5-methylthiopentyl-1-phosphate + H2O <=> 1,2-Dihydroxy-5-(methylthio)pent-1-en-3-one + Orthophosphate (R07395, EC 3.1.3.77). Catalysed by enolase-phosphatase E1: ENOPH1 (106499885).
10) 1,2-Dihydroxy-5-(methylthio)pent-1-en-3-one <=> 4-Methylthio-2-oxobutanoic acid. 1,2-Dihydroxy-5-(methylthio)pent-1-en-3-one + Oxygen <=> 4-Methylthio-2-oxobutanoic acid + Formate (R07364, EC 1.13.11.54). Catalysed by 1,2-dihydroxy-3-keto-5-methylthiopentene dioxygenase: ADI1 (106492988).
11) 4-Methylthio-2-oxobutanoic acid <=> L-Methionine. 4-Methylthio-2-oxobutanoic acid + L-Glutamate <=> L-Methionine + 2-Oxoglutarate (R07396, EC 2.6.1.5). Catalysed by tyrosine aminotransferase: TAT.

[Reaction sequence 78 (genes listed for only part of it)]
1) L-Leucine <=> 4-Methyl-2-oxopentanoate. L-Leucine + 2-Oxoglutarate <=> 4-Methyl-2-oxopentanoate + L-Glutamate (R01090, EC 2.6.1.42). Catalysed by branched-chain amino acid aminotransferase: BCAT1 (106488405).
2) 4-Methyl-2-oxopentanoate + Enzyme N6-(lipoyl)lysine => [Dihydrolipoyllysine-residue (2-methylpropanoyl)transferase] S-(3-methylbutanoyl)dihydrolipoyllysine. 4-Methyl-2-oxopentanoate + Thiamin diphosphate <=> 3-Methyl-1-hydroxybutyl-ThPP + CO2 (R07601, EC 1.2.4.4). Catalysed by 2-oxoisovalerate dehydrogenase E1 component subunit beta: BCKDHB (106489720). Then: 3-Methyl-1-hydroxybutyl-ThPP + Enzyme N6-(lipoyl)lysine <=> [Dihydrolipoyllysine-residue (2-methylpropanoyl)transferase] S-(3-methylbutanoyl)dihydrolipoyllysine + Thiamin diphosphate (R07602, EC 1.2.4.4). Catalysed by 2-oxoisovalerate dehydrogenase E1 component subunit beta: BCKDHB.
3) [Dihydrolipoyllysine-residue (2-methylpropanoyl)transferase] S-(3-methylbutanoyl)dihydrolipoyllysine <=> 3-Methylbutanoyl-CoA + Enzyme N6-(dihydrolipoyl)lysine. 3-Methylbutanoyl-CoA + Enzyme N6-(dihydrolipoyl)lysine <=> CoA + [Dihydrolipoyllysine-residue (2-methylpropanoyl)transferase] S-(3-methylbutanoyl)dihydrolipoyllysine (R04097, EC 2.3.1.168). Catalysed by 2-oxoisovalerate dehydrogenase E2 component (dihydrolipoyl transacylase): DBT (106499561).
4) Enzyme N6-(dihydrolipoyl)lysine <=> Enzyme N6-(lipoyl)lysine. Reaction R07618 (DLD), as in step 6 of reaction sequence 74.
5) From the product of step 3: 3-Methylbutanoyl-CoA <=> 3-Methylcrotonyl-CoA. 3-Methylbutanoyl-CoA + FAD <=> 3-Methylcrotonyl-CoA + FADH2 (R04095, EC 1.3.8.4, 1.3.8.7). Catalysed by acyl-CoA dehydrogenase: ACADM; isovaleryl-CoA dehydrogenase: IVD (106486717).
6) 3-Methylcrotonyl-CoA <=> 3-Methylglutaconyl-CoA. ATP + 3-Methylcrotonyl-CoA + HCO3- <=> ADP + Orthophosphate + 3-Methylglutaconyl-CoA (R04138, EC 6.4.1.4). Catalysed by 3-methylcrotonyl-CoA carboxylase alpha subunit: MCCC1 (106482230); 3-methylcrotonyl-CoA carboxylase beta subunit: MCCC2 (106486525).
7) 3-Methylglutaconyl-CoA <=> (S)-3-Hydroxy-3-methylglutaryl-CoA. Reaction R02085. No gene is listed for this step.
8) (S)-3-Hydroxy-3-methylglutaryl-CoA <=> Acetoacetate. (S)-3-Hydroxy-3-methylglutaryl-CoA <=> Acetyl-CoA + Acetoacetate (R01360, EC 4.1.3.4). Catalysed by hydroxymethylglutaryl-CoA lyase: HMGCLL1 (106493258).

[Reaction sequence 79 (genes listed for only part of it)]
1) D-Ribulose 1,5-bisphosphate <=> 2-Phosphoglycolate + 3-Phospho-D-glycerate. Reaction R03140. No gene is listed for this step.
2) 2-Phosphoglycolate <=> Glycolate. Reaction R01334. No gene is listed for this step.
3) Glycolate + Oxygen <=> Glyoxylate + Hydrogen peroxide (R00475, EC 1.1.3.15). Catalysed by (S)-2-hydroxy-acid oxidase: HAO1 (106490413), HAO2 (106497230).
4) Hydrogen peroxide => Oxygen. 2 Hydrogen peroxide <=> Oxygen + 2 H2O (R00009, EC 1.11.1.6). Catalysed by catalase: CAT (106498301).
5) From the product of step 3: Glyoxylate + L-Glutamate <=> 2-Oxoglutarate + Glycine. Glycine + 2-Oxoglutarate <=> Glyoxylate + L-Glutamate (R00372, EC 2.6.1.44). Catalysed by alanine-glyoxylate transaminase / (R)-3-amino-2-methylpropionate-pyruvate transaminase: AGXT2 (106499541); alanine-glyoxylate transaminase / serine-glyoxylate transaminase / serine-pyruvate transaminase: AGXT (106482172).
  Alternative to step 5: Glyoxylate <=> Glycine. L-Alanine + Glyoxylate <=> Pyruvate + Glycine (R00369, EC 2.6.1.44). Catalysed by alanine-glyoxylate transaminase / (R)-3-amino-2-methylpropionate-pyruvate transaminase: AGXT2; alanine-glyoxylate transaminase / serine-glyoxylate transaminase / serine-pyruvate transaminase: AGXT.
6) Glycine <=> L-Serine. Reaction R00945 (106482144, 106492927, 106492931), as in step 1 of reaction sequence 27.
7) L-Serine + Glyoxylate <=> Hydroxypyruvate + Glycine (R00588, EC 2.6.1.45). Catalysed by alanine-glyoxylate transaminase / serine-glyoxylate transaminase / serine-pyruvate transaminase: AGXT.
8) Hydroxypyruvate <=> D-Glycerate. D-Glycerate + NAD+ <=> Hydroxypyruvate + NADH + H+ (R01388, EC 1.1.1.81). Catalysed by glyoxylate/hydroxypyruvate reductase: 106487456, 106487457. Alternatively: D-Glycerate + NADP+ <=> Hydroxypyruvate + NADPH + H+ (R01392, EC 1.1.1.79, 1.1.1.81). Catalysed by glyoxylate/hydroxypyruvate reductase: 106487456, 106487457.
9) D-Glycerate <=> 3-Phospho-D-glycerate. Reaction R01514. No gene is listed for this step.
10) From the product of step 7: Glycine <=> Ammonia. Reaction R01221 (GLDC, DLD, 106492160, 106492161, GCSH), as in step 4 of reaction sequence 38.

[Reaction sequence 80]
1) L-Lysine <=> N6-(L-1,3-Dicarboxypropyl)-L-lysine. N6-(L-1,3-Dicarboxypropyl)-L-lysine + NADP+ + H2O <=> L-Lysine + 2-Oxoglutarate + NADPH + H+ (R00716, EC 1.5.1.8). Catalysed by alpha-aminoadipic semialdehyde synthase: AASS (106495938).
2) N6-(L-1,3-Dicarboxypropyl)-L-lysine <=> L-2-Aminoadipate 6-semialdehyde. N6-(L-1,3-Dicarboxypropyl)-L-lysine + NAD+ + H2O <=> L-Glutamate + L-2-Aminoadipate 6-semialdehyde + NADH + H+ (R02313, EC 1.5.1.9). Catalysed by alpha-aminoadipic semialdehyde synthase: AASS.

The pathway described above: Metabolic pathways - Apteryx mantelli mantelli (North Island brown kiwi)
KEGG pathway aam01100
